Alanine, aspartate and glutamate metabolism in Evansella cellulosilytica DSM 2522
Subsystem of KBase model GCF_000177235.2, a genome-scale metabolic model of Evansella cellulosilytica DSM 2522. It holds 13 reactions and 17 genes.
The model file names no subsystems; reactions are grouped by the subsystem or pathway that their identifiers have in BiGG, VMH, KEGG or MetaCyc, so a group may be only a fragment of its pathway.

- H2O + NAD + L-Alanine <-> NADH + NH3 + Pyruvate + H+ in the cytosol. L-Alanine:NAD+ oxidoreductase (deaminating) (EC 1.4.1.1), encoded by BCELL_RS14210.
- H2O + L-Asparagine <-> NH3 + L-Aspartate in the cytosol. L-Asparagine amidohydrolase (EC 3.5.1.1, 3.5.1.38), encoded by BCELL_RS09250.
- H2O + O2 + L-Aspartate -> NH3 + H2O2 + Oxaloacetate in the cytosol. L-Aspartic acid:oxygen oxidoreductase (deaminating) (EC 1.4.3.16, 1.4.3.2), encoded by BCELL_RS07255.
- 2-Oxoglutarate + L-Aspartate <-> L-Glutamate + Oxaloacetate in the cytosol. L-Aspartate:2-oxoglutarate aminotransferase (EC 2.6.1.1), encoded by BCELL_RS18545 and BCELL_RS16685.
- L-Glutamine + D-fructose-6-phosphate <-> L-Glutamate + D-Glucosamine phosphate in the cytosol. L-glutamine:D-fructose-6-phosphate isomerase (deaminating) (EC 2.6.1.16), encoded by BCELL_RS01005.
- 2-Oxoglutarate + GABA <-> L-Glutamate + 4-Oxobutanoate in the cytosol. 4-Aminobutanoate:2-oxoglutarate aminotransferase (EC 2.6.1.19), encoded by BCELL_RS21565.
- ATP + NH3 + L-Glutamate -> ADP + Phosphate + L-Glutamine + H+ in the cytosol. L-Glutamate:ammonia ligase (ADP-forming) (EC 6.3.1.2), encoded by BCELL_RS11910 and BCELL_RS13870 and BCELL_RS18850.
- H2O + L-Glutamine -> NH3 + L-Glutamate in the cytosol. L-Glutamine amidohydrolase (EC 3.5.1.2, 3.5.1.38, 6.3.5.4), encoded by BCELL_RS13115 and BCELL_RS13125.
- H2O + NADP + L-Glutamate <-> NADPH + NH3 + 2-Oxoglutarate + H+ in the cytosol. L-Glutamate:NADP+ oxidoreductase (deaminating) (EC 1.4.1.3, 1.4.1.4), encoded by BCELL_RS11055.
- NADP + 2 L-Glutamate <-> NADPH + 2-Oxoglutarate + L-Glutamine + H+ in the cytosol. L-Glutamate:NADP+ oxidoreductase (transaminating) (EC 1.4.1.13), encoded by BCELL_RS04965.
- ATP + L-Aspartate + Citrulline <-> PPi + AMP + 2 H+ + L-Argininosuccinate in the cytosol. L-Citrulline:L-aspartate ligase (AMP-forming) (EC 6.3.4.5), encoded by BCELL_RS20715.
- L-Argininosuccinate <-> L-Arginine + Fumarate in the cytosol. 2-(Nomega-L-arginino)succinate arginine-lyase (fumarate-forming) (EC 4.3.2.1), encoded by BCELL_RS20710.
- L-Aspartate <-> NH3 + Fumarate in the cytosol. L-Aspartate ammonia-lyase (EC 3.5.1.38, 4.3.1.1), encoded by BCELL_RS15255.

Genes: BCELL_RS07255, BCELL_RS20710, BCELL_RS01005, BCELL_RS21565, BCELL_RS11910, BCELL_RS13870, BCELL_RS18850, BCELL_RS13115, BCELL_RS13125, BCELL_RS11055, BCELL_RS14210, BCELL_RS18545, BCELL_RS16685, BCELL_RS20715, BCELL_RS04965, BCELL_RS09250, BCELL_RS15255